AGORA2 Streptococcus agalactiae GB00279: Vitamin B12 metabolism
Organism: Streptococcus agalactiae GB00279
10 reactions.

1. Cobinamide adenyltransferase (CBIAT), EC 2.5.1.17
   ATP + Cobinamide + H+ <=> Adenosyl cobinamide + triphosphate(5-)  (cytosol)

2. Adenosyl cobinamide kinase (ADOCBIK), EC 2.7.1.156
   Adenosyl cobinamide + ATP => Adenosyl cobinamide phosphate + ADP + H+  (cytosol)

3. Adenosyl cobinamide phosphate guanyltransferase (ACBIPGT), EC 2.7.1.156
   Adenosyl cobinamide phosphate + GTP + H+ => Adenosine-GDP-cobinamide + Diphosphate  (cytosol)

4. Adenosylcobalamin 5-phosphate synthase (ADOCBLS), EC 3.1.3.73
   Adenosine-GDP-cobinamide + N1-(alpha-D-ribosyl)-5,6-dimethylbenzimidazole => Adenosylcobalamin + GMP + H+  (cytosol)

5. Oxygen Independent coproporphyrinogen-III oxidase (CPPPGO2), EC 1.3.99.22
   2 S-Adenosyl-L-methionine + Coproporphyrinogen III => 2 CO2 + 2 5-Deoxyadenosine + 2 L-methionine + Protoporphyrinogen IX  (cytosol)

6. protoporphyrinogen oxidase (anaerobic) (PPPGO3), EC 1.3.3.4
   3 Fumarate + Protoporphyrinogen IX => Protoporphyrin + 3 Succinate  (cytosol)

7. alpha-ribazole 5-phosphate phosphatase (RZ5PP), EC 3.1.3.-
   N1-(5-Phospho-alpha-D-ribosyl)-5,6-dimethylbenzimidazole + H2O => phosphate + N1-(alpha-D-ribosyl)-5,6-dimethylbenzimidazole  (cytosol)

8. uroporphyrinogen methyltransferase (UPP3MT), EC 2.1.1.107
   2 S-Adenosyl-L-methionine + Uroporphyrinogen III => 2 S-Adenosyl-L-homocysteine + dihydrosirohydrochlorin + H+  (cytosol)

9. sirohydrochlorin dehydrogenase (NAD) (SHCHD2), EC 1.3.1.76, 2.1.1.107
   dihydrosirohydrochlorin + NAD+ => H+ + NADH + sirohydrochlorin  (cytosol)

10. sirohydrochlorin ferrochelatase (SHCHF), EC 2.1.1.107, 1.3.1.76, 4.99.1.4
   Fe2+ + sirohydrochlorin => 3 H+ + Siroheme  (cytosol)